One subsystem of KBase model GCF_000299455.1, a genome-scale metabolic model of Escherichia coli O104:H4 str. 2011C-3493: 17 reactions and 18 genes.
The model file names no subsystems; reactions are grouped by the subsystem or pathway that their identifiers have in BiGG, VMH, KEGG or MetaCyc, so a group may be only a fragment of its pathway.

1. L-Tyrosine:2-oxoglutarate aminotransferase, EC 2.6.1.1, 2.6.1.5, 2.6.1.57
   2-Oxoglutarate + L-Tyrosine <-> L-Glutamate + p-hydroxyphenylpyruvate  (cytosol)
   Genes: O3K_16705 or O3K_23585 or O3K_09310
   KEGG R00734

2. chorismate pyruvate-lyase (4-hydroxybenzoate-forming), EC 4.1.3.40
   Chorismate -> Pyruvate + 4-Hydroxybenzoate  (cytosol)
   Genes: O3K_23660
   KEGG R01302

3. solanesyl-diphosphate:4-hydroxybenzoate nonaprenyltransferase, EC 2.5.1.39
   4-Hydroxybenzoate + Solanesyl diphosphate <-> PPi + H+ + Nonaprenyl-4-hydroxybenzoate  (cytosol)
   Genes: O3K_23655
   KEGG R07273

4. all-trans-octaprenyl-diphosphate:4-hydroxybenzoate 3-octaprenyltransferase, EC 2.5.1.-, 2.5.1.39
   4-Hydroxybenzoate + Farnesylfarnesylgeraniol -> PPi + H+ + 3-Octaprenyl-4-hydroxybenzoate  (cytosol)
   Genes: O3K_23655
   KEGG R05615

5. 3-octaprenyl-4-hydroxybenzoate carboxy-lyase, EC 4.1.1.-
   H+ + 3-Octaprenyl-4-hydroxybenzoate -> CO2 + 2-Octaprenylphenol  (cytosol)
   Genes: O3K_24650 or O3K_05835 or O3K_07940
   KEGG R04986

6. rxn03394, EC 1.14.13.-
   NADPH + O2 + H+ + 2-Octaprenylphenol -> H2O + NADP + 2-Octaprenyl-6-hydroxyphenol  (cytosol)
   Genes: O3K_24680
   KEGG R04987

7. S-adenosyl-L-methionine:3-(all-trans-octaprenyl)benzene-1,2-diol 2-O-methyltransferase, EC 2.1.1.222
   S-Adenosyl-L-methionine + 2-Octaprenyl-6-hydroxyphenol <-> S-Adenosyl-homocysteine + H+ + 2-Octaprenyl-6-methoxyphenol  (cytosol)
   Genes: O3K_08320
   KEGG R04988

8. 3-demethylubiquinone-9 3-o-methyltransferase, EC 2.1.1.64
   S-Adenosyl-L-methionine + 2-Octaprenyl-3-methyl-5-hydroxy-6-methoxy-1,4-benzoquinone <-> S-Adenosyl-homocysteine + H+ + Ubiquinone-8  (cytosol)
   Genes: O3K_08320
   KEGG R05614

9. Chorismate hydroxymutase, EC 5.4.4.2, 5.4.99.6
   Chorismate <-> Isochorismate  (cytosol)
   Genes: O3K_08160 or O3K_18625 or O3K_08160
   KEGG R01717

10. 2-succinyl-5-enolpyruvyl-6-hydroxy-3-cyclohexene-1-carboxylate synthase, EC 2.2.1.9
   2-Oxoglutarate + H+ + Isochorismate -> CO2 + 2-Succinyl-5-enolpyruvyl-6-hydroxy-3-cyclohexene-1-carboxylate  (cytosol)
   Genes: O3K_08165
   KEGG R08165

11. 2-succinyl-6-hydroxy-2,4-cyclohexadiene-1-carboxylate synthase, EC 4.2.99.20
   2-Succinyl-5-enolpyruvyl-6-hydroxy-3-cyclohexene-1-carboxylate -> Pyruvate + SHCHC  (cytosol)
   Genes: O3K_08170
   KEGG R08166

12. (1R,6R)-6-hydroxy-2-succinylcyclohexa-2,4-diene-1-carboxylate hydrolyase (2-succinylbenzoate-forming), EC 4.2.1.113
   SHCHC -> H2O + Succinylbenzoate  (cytosol)
   Genes: O3K_08180
   KEGG R04031

13. O-Succinylbenzoate:CoA ligase (AMP-forming), EC 6.2.1.26
   ATP + CoA + Succinylbenzoate -> PPi + AMP + H+ + Succinylbenzoyl-CoA  (cytosol)
   Genes: O3K_08185
   KEGG R04030

14. O-Succinylbenzoyl-CoA 1,4-dihydroxy-2-naphthoate-lyase, EC 4.1.3.36
   Succinylbenzoyl-CoA -> CoA + 1-4-Dihydroxy-2-naphthoate  (cytosol)
   Genes: O3K_08175
   KEGG R04150

15. 4-(2-carboxyphenyl)-4-oxobutanoyl-CoA dehydratase (cyclizing), EC 4.1.3.36
   H+ + Succinylbenzoyl-CoA -> H2O + 1,4-Dihydroxy-2-naphthoyl-CoA  (cytosol)
   Genes: O3K_08175
   KEGG R07263

16. rxn03397_c0, EC 2.1.1.201
   S-Adenosyl-L-methionine + 2-Octaprenyl-6-methoxy-1,4-benzoquinone -> S-Adenosyl-homocysteine + H+ + 2-Octaprenyl-3-methyl-6-methoxy-1,4-benzoquinone  (cytosol)
   KEGG R04990

17. 2-Octaprenyl-3-methyl-6-methoxy-1,4-benzoquinone ,NADPH2:oxygen oxidoreductase, EC 1.14.13.-
   NADPH + O2 + H+ + 2-Octaprenyl-3-methyl-6-methoxy-1,4-benzoquinone -> H2O + NADP + 2-Octaprenyl-3-methyl-5-hydroxy-6-methoxy-1,4-benzoquinone  (cytosol)
   Genes: O3K_18275
   KEGG R06146

Subsystem: Ubiquinone and other terpenoid-quinone biosynthesis